Bacteroides sp. 1_1_14 (cgj-tang/MAMBO_MCMC_run): Glycerophospholipid metabolism
Organism: Bacteroides sp.
106 reactions and 17 genes.
The model file names no subsystems; reactions are grouped by the subsystem or pathway that their identifiers have in BiGG, VMH, KEGG or MetaCyc, so a group may be only a fragment of its pathway.

reaction | equation | compartment | EC | gene rule | PMID
1-tetradecanoyl-sn-glycerol 3-phosphate O-acyltransferase (n-C12:0) | 1-acyl-sn-glycerol 3-phosphate(2-) + Dodecanoyl-ACP (n-C12:0ACP) => acyl carrier protein + 1,2-didodecanoyl-sn-glycerol 3-phosphate | cytosol | 2.3.1.51 | 0000000.0.peg.319 or 0000000.0.peg.870 | -
2-methylbutanoyl-CoA[acyl-carrier-protein] transferase | 2-methylbutanoyl-CoA(4-) + acyl carrier protein <=> 2-methylbutanoyl-ACP,2-methylbutyryl-ACP + CoA | cytosol | 2.3.1.180 | 0000000.0.peg.2544 | -
14-methyl-hexa-decanoyl-ACP[acyl-carrier-protein] transferase | 14-methyl-hexa-decanoyl-ACP + CoA <=> acyl carrier protein + fa12coa,Anteiso-C17:0 CoA Anteisoheptadecanoyl-CoA | cytosol | 2.3.1.180 | 0000000.0.peg.2544 | -
12-methyl-tetra-decanoyl-ACP[acyl-carrier-protein] transferase | 12-methyl-tetra-decanoyl-ACP + CoA <=> acyl carrier protein + fa4coa,Anteiso-C15:0 CoA Anteisopentadecanoyl-CoA | cytosol | 2.3.1.180 | 0000000.0.peg.2544 | -
2-methylpropionyl-CoA[acyl-carrier-protein] transferase | acyl carrier protein + isobutyryl-CoA(4-) <=> 2-methylpropionyl-ACP,isobutyryl-ACP + CoA | cytosol | 2.3.1.180 | 0000000.0.peg.2544 | -
14-methyl-pentadecanoyl-ACP[acyl-carrier-protein] transferase | 14-methyl-pentadecanoyl-ACP + CoA <=> acyl carrier protein + fa6coa,Iso-C16:0 CoA Isohexadecanoyl-CoA | cytosol | 2.3.1.180 | 0000000.0.peg.2544 | -
15-methyl-hexa-decanoyl-ACP[acyl-carrier-protein] transferase | 15-methyl-hexa-decanoyl-ACP + CoA <=> acyl carrier protein + fa11coa, Iso-C17:0 CoA Isoheptadecanoyl-CoA | cytosol | 2.3.1.180 | 0000000.0.peg.2544 | -
13-methyl-tetra-decanoyl-ACP[acyl-carrier-protein] transferase | 13-methyl-tetra-decanoyl-ACP + CoA <=> acyl carrier protein + fa3coa,Iso-C15:0 CoA Isopentadecanoyl-CoA | cytosol | 2.3.1.180 | 0000000.0.peg.2544 | -
12-methyl-tridecanoyl-ACP[acyl-carrier-protein] transferase | 12-methyl-tridecanoyl-ACP + CoA <=> acyl carrier protein + fa1coa,Iso-C14:0 CoA Isotetradecanoyl-CoA | cytosol | 2.3.1.180 | 0000000.0.peg.2544 | -
3-methylbutanoyl-CoA[acyl-carrier-protein] transferase | acyl carrier protein + Isovaleryl-CoA <=> 3-methylbutanoyl-ACP,isovaleryl-ACP + CoA | cytosol | 2.3.1.180 | 0000000.0.peg.2544 | -
hexadecanoyl-ACP[acyl-carrier-protein] transferase | CoA + Palmitoyl-ACP (n-C16:0ACP) <=> acyl carrier protein + Palmitoyl-CoA (n-C16:0CoA) | cytosol | 2.3.1.180 | 0000000.0.peg.2544 | -
stearyl-ACP[acyl-carrier-protein] transferase | CoA + Octadecanoyl-ACP (n-C18:0ACP) <=> acyl carrier protein + Stearoyl-CoA (n-C18:0CoA) | cytosol | 2.3.1.180 | 0000000.0.peg.2544 | -
tetradecanoyl-ACP[acyl-carrier-protein] transferase | CoA + Myristoyl-ACP (n-C14:0ACP) <=> acyl carrier protein + Tetradecanoyl-CoA (n-C14:0CoA) | cytosol | 2.3.1.180 | 0000000.0.peg.2544 | -
myristoyl-1-acylglycerol-3-phosphate O-acyltransferase | 1-tetradecanoyl-sn-glycerol 3-phosphate + Tetradecanoyl-CoA (n-C14:0CoA) => CoA + 1,2-ditetradecanoyl-sn-glycerol 3-phosphate | cytosol | 2.3.1.51 | 0000000.0.peg.319 or 0000000.0.peg.870 | -
CDP-diacylglycerol synthetase (n-C14:0) | CTP + H+ + 1,2-ditetradecanoyl-sn-glycerol 3-phosphate => CDP-1,2-ditetradecanoylglycerol + Diphosphate | cytosol | 2.7.7.41 | 0000000.0.peg.1784 or 0000000.0.peg.320 | -
Phosphatidylglycerol synthase (n-C14:0) | CDP-1,2-ditetradecanoylglycerol + Glycerol 3-phosphate => CMP + H+ + Phosphatidylglycerophosphate (ditetradecanoyl, n-C14:0) | cytosol | 2.7.8.5 | 0000000.0.peg.321 or 0000000.0.peg.3355 | -
phosphatidylglycerol phosphate phosphatase (n-C14:0) | H2O + Phosphatidylglycerophosphate (ditetradecanoyl, n-C14:0) => Phosphatidylglycerol (ditetradecanoyl, n-C14:0) + phosphate | cytosol | 3.1.3.27 | 0000000.0.peg.3354 | -
myristoyl-cardiolipin synthase | 2 Phosphatidylglycerol (ditetradecanoyl, n-C14:0) <=> cardiolipin (tetratetradecanoyl, n-C14:0) + Glycerol | cytosol | 2.7.8.- | 0000000.0.peg.1754 or 0000000.0.peg.1951 or 0000000.0.peg.4922 | -
palmitoyl-cardiolipin synthase | 2 Phosphatidylglycerol (dihexadecanoyl, n-C16:0) <=> cardiolipin (tetrahexadecanoyl, n-C16:0) + Glycerol | cytosol | 2.7.8.- | 0000000.0.peg.1754 or 0000000.0.peg.1951 or 0000000.0.peg.4922 | -
stearoyl-cardiolipin synthase | 2 Phosphatidylglycerol (dioctadecanoyl, n-C18:0) <=> cardiolipin (tetraoctadecanoyl, n-C18:0) + Glycerol | cytosol | 2.7.8.- | 0000000.0.peg.1754 or 0000000.0.peg.1951 or 0000000.0.peg.4922 | -
anteisopentadecanoyl-cardiolipin synthase | 2 Phosphatidylglycerol (12-methyl-tetradecanoyl, anteiso-C15) <=> cardiolipin (12-methyl-tetradecanoyl, anteiso-C15) + Glycerol | cytosol | 2.7.8.- | 0000000.0.peg.1754 or 0000000.0.peg.1951 or 0000000.0.peg.4922 | -
anteisoheptadecanoyl-cardiolipin synthase | 2 Phosphatidylglycerol (14-methyl-hexadecanoyl, anteiso-C17) <=> cardiolipin (14-methyl-hexadecanoyl, anteiso-C17) + Glycerol | cytosol | 2.7.8.- | 0000000.0.peg.1754 or 0000000.0.peg.1951 or 0000000.0.peg.4922 | -
isotetradecanoyl-cardiolipin synthase | 2 Phosphatidylglycerol (12-methyltridecanoyl, iso-C14) <=> cardiolipin (12-methyl-tridecanoyl, iso-C14) + Glycerol | cytosol | 2.7.8.- | 0000000.0.peg.1754 or 0000000.0.peg.1951 or 0000000.0.peg.4922 | -
isopentadecanoyl-cardiolipin synthase | 2 Phosphatidylglycerol (13-methyltetradecanoyl, iso-C15) <=> cardiolipin (13-methyl-tetradecanoyl, iso-C15) + Glycerol | cytosol | 2.7.8.- | 0000000.0.peg.1754 or 0000000.0.peg.1951 or 0000000.0.peg.4922 | -
isohexadecanoyl-cardiolipin synthase | 2 Phosphatidylglycerol (14-methylpentadecanoyl, iso-C16) <=> cardiolipin (14-methyl-pentadecanoyl, iso-C16) + Glycerol | cytosol | 2.7.8.- | 0000000.0.peg.1754 or 0000000.0.peg.1951 or 0000000.0.peg.4922 | -
isoheptadecanoyl-cardiolipin synthase | 2 Phosphatidylglycerol (15-methyl-hexadecanoyl, iso-C17) <=> cardiolipin (15-methyl-hexadecanoyl, iso-C17) + Glycerol | cytosol | 2.7.8.- | 0000000.0.peg.1754 or 0000000.0.peg.1951 or 0000000.0.peg.4922 | -
Phosphatidylserine syntase (n-C14:0) | CDP-1,2-ditetradecanoylglycerol + L-serine => CMP + H+ + phosphatidylserine (ditetradecanoyl, n-C14:0) | cytosol | 2.7.8.8 | 0000000.0.peg.424 | -
Phosphatidylserine decarboxylase (n-C14:0) | H+ + phosphatidylserine (ditetradecanoyl, n-C14:0) => CO2 + phosphatidylethanolamine (ditetradecanoyl, n-C14:0) | cytosol | 4.1.1.65 | 0000000.0.peg.425 | -
stearoyl-1-acylglycerol-3-phosphate O-acyltransferase | 1-octadecanoyl-sn-glycerol 3-phosphate + Stearoyl-CoA (n-C18:0CoA) => CoA + 1,2-dioctadecanoyl-sn-glycerol 3-phosphate | cytosol | 2.3.1.51 | 0000000.0.peg.319 or 0000000.0.peg.870 | -
CDP-diacylglycerol synthetase (n-C18:0) | CTP + H+ + 1,2-dioctadecanoyl-sn-glycerol 3-phosphate => CDP-1,2-dioctadecanoylglycerol + Diphosphate | cytosol | 2.7.7.41 | 0000000.0.peg.1784 or 0000000.0.peg.320 | -
Phosphatidylglycerol synthase (n-C18:0) | CDP-1,2-dioctadecanoylglycerol + Glycerol 3-phosphate => CMP + H+ + Phosphatidylglycerophosphate (dioctadecanoyl, n-C18:0) | cytosol | 2.7.8.5 | 0000000.0.peg.321 or 0000000.0.peg.3355 | -
phosphatidylglycerol phosphate phosphatase (n-C18:0) | H2O + Phosphatidylglycerophosphate (dioctadecanoyl, n-C18:0) => Phosphatidylglycerol (dioctadecanoyl, n-C18:0) + phosphate | cytosol | 3.1.3.27 | 0000000.0.peg.3354 | -
Phosphatidylserine syntase (n-C18:0) | CDP-1,2-dioctadecanoylglycerol + L-serine => CMP + H+ + phosphatidylserine (dioctadecanoyl, n-C18:0) | cytosol | 2.7.8.8 | 0000000.0.peg.424 | -
Phosphatidylserine decarboxylase (n-C18:0) | H+ + phosphatidylserine (dioctadecanoyl, n-C18:0) => CO2 + phosphatidylethanolamine (dioctadecanoyl, n-C18:0) | cytosol | 4.1.1.65 | 0000000.0.peg.425 | -
palmitoyl-1-acylglycerol-3-phosphate O-acyltransferase | 1-hexadecanoyl-sn-glycerol 3-phosphate + Palmitoyl-CoA (n-C16:0CoA) => CoA + 1,2-dihexadecanoyl-sn-glycerol 3-phosphate | cytosol | 2.3.1.51 | 0000000.0.peg.319 or 0000000.0.peg.870 | -
CDP-diacylglycerol synthetase (n-C16:0) | CTP + H+ + 1,2-dihexadecanoyl-sn-glycerol 3-phosphate => CDP-1,2-dihexadecanoylglycerol + Diphosphate | cytosol | 2.7.7.41 | 0000000.0.peg.1784 or 0000000.0.peg.320 | -
Phosphatidylglycerol synthase (n-C16:0) | CDP-1,2-dihexadecanoylglycerol + Glycerol 3-phosphate => CMP + H+ + Phosphatidylglycerophosphate (dihexadecanoyl, n-C16:0) | cytosol | 2.7.8.5 | 0000000.0.peg.321 or 0000000.0.peg.3355 | -
phosphatidylglycerol phosphate phosphatase (n-C16:0) | H2O + Phosphatidylglycerophosphate (dihexadecanoyl, n-C16:0) => Phosphatidylglycerol (dihexadecanoyl, n-C16:0) + phosphate | cytosol | 3.1.3.27 | 0000000.0.peg.3354 | -
Phosphatidylserine syntase (n-C16:0) | CDP-1,2-dihexadecanoylglycerol + L-serine => CMP + H+ + phosphatidylserine (dihexadecanoyl, n-C16:0) | cytosol | 2.7.8.8 | 0000000.0.peg.424 | -
Phosphatidylserine decarboxylase (n-C16:0) | H+ + phosphatidylserine (dihexadecanoyl, n-C16:0) => CO2 + phosphatidylethanolamine (dihexadecanoyl, n-C16:0) | cytosol | 4.1.1.65 | 0000000.0.peg.425 | -
isotetradecanoyl-1-acylglycerol-3-phosphate O-acyltransferase | 1-isotetradecanoyl-sn-glycerol 3-phosphate (12-methyl-tridecanoyl, iso-C14) + fa1coa,Iso-C14:0 CoA Isotetradecanoyl-CoA => CoA + H+ + 1,2-diisotetradecanoyl-sn-glycerol 3-phosphate (12-methyl-tridecanoyl, iso-C14) | cytosol | 2.3.1.51 | 0000000.0.peg.319 or 0000000.0.peg.870 | -
isotetradecanoyl-phosphatidate cytidylyltransferase | CTP + H+ + 1,2-diisotetradecanoyl-sn-glycerol 3-phosphate (12-methyl-tridecanoyl, iso-C14) => CDP-1,2-diisotetradecanoylglycerol (12-methyl-tridecanoyl, iso-C14) + Diphosphate | cytosol | 2.7.7.41 | 0000000.0.peg.1784 or 0000000.0.peg.320 | -
isotetradecanoyl-CDPdiacylglycerolsn-glycerol-3-phosphate 3-phosphatidyltransferase | CDP-1,2-diisotetradecanoylglycerol (12-methyl-tridecanoyl, iso-C14) + Glycerol 3-phosphate => CMP + H+ + Phosphatidylglycerophosphate (12-methyltridecanoyl, iso-C14) | cytosol | 2.7.8.5 | 0000000.0.peg.321 or 0000000.0.peg.3355 | -
isotetradecanoyl-Phosphatidylglycerophosphate phosphohydrolase | H2O + Phosphatidylglycerophosphate (12-methyltridecanoyl, iso-C14) => Phosphatidylglycerol (12-methyltridecanoyl, iso-C14) + phosphate | cytosol | 3.1.3.27 | 0000000.0.peg.3354 | -
isotetradecanoyl-CDPdiacylglycerol-serine O-phosphatidyltransferase | CDP-1,2-diisotetradecanoylglycerol (12-methyl-tridecanoyl, iso-C14) + L-serine => CMP + H+ + Phosphatidylserine (12-methyl-tridecanoyl, iso-C14) | cytosol | 2.7.8.8 | 0000000.0.peg.424 | -
isotetradecanoyl-phosphatidylserine decarboxylase | H+ + Phosphatidylserine (12-methyl-tridecanoyl, iso-C14) => CO2 + Phosphatidylethanolamine (12-methyl-tridecanoyl, iso-C14) | cytosol | 4.1.1.65 | 0000000.0.peg.425 | -
isopentadecanoyl-1-acylglycerol-3-phosphate O-acyltransferase | 1-isopentadecanoyl-sn-glycerol 3-phosphate (13-methyl-tetradecanoyl, iso-C15) + fa3coa,Iso-C15:0 CoA Isopentadecanoyl-CoA => CoA + H+ + 1,2-diisopentadecanoyl-sn-glycerol 3-phosphate (13-methyl-tetradecanoyl, iso-C15) | cytosol | 2.3.1.51 | 0000000.0.peg.319 or 0000000.0.peg.870 | -
isopentadecanoyl-phosphatidate cytidylyltransferase | CTP + H+ + 1,2-diisopentadecanoyl-sn-glycerol 3-phosphate (13-methyl-tetradecanoyl, iso-C15) => CDP-1,2-diisopentadecanoylglycerol (13-methyl-tetradecanoyl, iso-C15) + Diphosphate | cytosol | 2.7.7.41 | 0000000.0.peg.1784 or 0000000.0.peg.320 | -
isopentadecanoyl-CDPdiacylglycerolsn-glycerol-3-phosphate 3-phosphatidyltransferase | CDP-1,2-diisopentadecanoylglycerol (13-methyl-tetradecanoyl, iso-C15) + Glycerol 3-phosphate => CMP + H+ + Phosphatidylglycerophosphate (13-methyltetradecanoyl, iso-C15) | cytosol | 2.7.8.5 | 0000000.0.peg.321 or 0000000.0.peg.3355 | -
isopentadecanoyl-Phosphatidylglycerophosphate phosphohydrolase | H2O + Phosphatidylglycerophosphate (13-methyltetradecanoyl, iso-C15) => Phosphatidylglycerol (13-methyltetradecanoyl, iso-C15) + phosphate | cytosol | 3.1.3.27 | 0000000.0.peg.3354 | -
isopentadecanoyl-CDPdiacylglycerol-serine O-phosphatidyltransferase | CDP-1,2-diisopentadecanoylglycerol (13-methyl-tetradecanoyl, iso-C15) + L-serine => CMP + H+ + Phosphatidylserine (13-methyl-tetradecanoyl, iso-C15) | cytosol | 2.7.8.8 | 0000000.0.peg.424 | -
isopentadecanoyl-phosphatidylserine decarboxylase | H+ + Phosphatidylserine (13-methyl-tetradecanoyl, iso-C15) => CO2 + Phosphatidylethanolamine (13-methyl-tetradecanoyl, iso-C15) | cytosol | 4.1.1.65 | 0000000.0.peg.425 | -
isoheptadecanoyl-1-acylglycerol-3-phosphate O-acyltransferase | 1-isoheptadecanoyl-sn-glycerol 3-phosphate (15-methyl-hexadecanoyl, iso-C17) + fa11coa, Iso-C17:0 CoA Isoheptadecanoyl-CoA => CoA + 1,2-diisoheptadecanoyl-sn-glycerol 3-phosphate (15-methyl-hexadecanoyl, iso-C17) | cytosol | 2.3.1.51 | 0000000.0.peg.319 or 0000000.0.peg.870 | -
isoheptadecanoyl-phosphatidate cytidylyltransferase | CTP + H+ + 1,2-diisoheptadecanoyl-sn-glycerol 3-phosphate (15-methyl-hexadecanoyl, iso-C17) => CDP-1,2-diisoheptadecanoylglycerol (15-methyl-hexadecanoyl, iso-C17) + Diphosphate | cytosol | 2.7.7.41 | 0000000.0.peg.1784 or 0000000.0.peg.320 | -
isoheptadecanoyl-CDPdiacylglycerolsn-glycerol-3-phosphate 3-phosphatidyltransferase | CDP-1,2-diisoheptadecanoylglycerol (15-methyl-hexadecanoyl, iso-C17) + Glycerol 3-phosphate => CMP + H+ + Phosphatidylglycerophosphate (15-methyl-hexadecanoyl, iso-C17) | cytosol | 2.7.8.5 | 0000000.0.peg.321 or 0000000.0.peg.3355 | -
isoheptadecanoyl-Phosphatidylglycerophosphate phosphohydrolase | H2O + Phosphatidylglycerophosphate (15-methyl-hexadecanoyl, iso-C17) => Phosphatidylglycerol (15-methyl-hexadecanoyl, iso-C17) + phosphate | cytosol | 3.1.3.27 | 0000000.0.peg.3354 | -
isoheptadecanoyl-CDPdiacylglycerol-serine O-phosphatidyltransferase | CDP-1,2-diisoheptadecanoylglycerol (15-methyl-hexadecanoyl, iso-C17) + L-serine => CMP + H+ + Phosphatidylserine (15-methyl-hexadecanoyl, iso-C17) | cytosol | 2.7.8.8 | 0000000.0.peg.424 | -
isoheptadecanoyl-phosphatidylserine decarboxylase | H+ + Phosphatidylserine (15-methyl-hexadecanoyl, iso-C17) => CO2 + Phosphatidylethanolamine (15-methyl-hexadecanoyl, iso-C17) | cytosol | 4.1.1.65 | 0000000.0.peg.425 | -
isohexadecanoyl-1-acylglycerol-3-phosphate O-acyltransferase | 1-isohexadecanoyl-sn-glycerol 3-phosphate (14-methyl-pentadecanoyl, iso-C16) + fa6coa,Iso-C16:0 CoA Isohexadecanoyl-CoA => CoA + H+ + 1,2-diisohexadecanoyl-sn-glycerol 3-phosphate (14-methyl-pentadecanoyl, iso-C16) | cytosol | 2.3.1.51 | 0000000.0.peg.319 or 0000000.0.peg.870 | -
isohexadecanoyl-phosphatidate cytidylyltransferase | CTP + H+ + 1,2-diisohexadecanoyl-sn-glycerol 3-phosphate (14-methyl-pentadecanoyl, iso-C16) => CDP-1,2-diisohexadecanoylglycerol (14-methyl-pentadecanoyl, iso-C16) + Diphosphate | cytosol | 2.7.7.41 | 0000000.0.peg.1784 or 0000000.0.peg.320 | -
isohexadecanoyl-CDPdiacylglycerolsn-glycerol-3-phosphate 3-phosphatidyltransferase | CDP-1,2-diisohexadecanoylglycerol (14-methyl-pentadecanoyl, iso-C16) + Glycerol 3-phosphate => CMP + H+ + Phosphatidylglycerophosphate (14-methylpentadecanoyl, iso-C16) | cytosol | 2.7.8.5 | 0000000.0.peg.321 or 0000000.0.peg.3355 | -
isohexadecanoyl-Phosphatidylglycerophosphate phosphohydrolase | H2O + Phosphatidylglycerophosphate (14-methylpentadecanoyl, iso-C16) => Phosphatidylglycerol (14-methylpentadecanoyl, iso-C16) + phosphate | cytosol | 3.1.3.27 | 0000000.0.peg.3354 | -
isohexadecanoyl-CDPdiacylglycerol-serine O-phosphatidyltransferase | CDP-1,2-diisohexadecanoylglycerol (14-methyl-pentadecanoyl, iso-C16) + L-serine => CMP + H+ + Phosphatidylserine (14-methyl-pentadecanoyl, iso-C16) | cytosol | 2.7.8.8 | 0000000.0.peg.424 | -
isohexadecanoyl-phosphatidylserine decarboxylase | H+ + Phosphatidylserine (14-methyl-pentadecanoyl, iso-C16) => CO2 + Phosphatidylethanolamine (14-methyl-pentadecanoyl, iso-C16) | cytosol | 4.1.1.65 | 0000000.0.peg.425 | -
anteisopentadecanoyl-1-acylglycerol-3-phosphate O-acyltransferase | 1-anteisopentadecanoyl-sn-glycerol 3-phosphate (12-methyl-tetradecanoyl, anteiso-C15) + fa4coa,Anteiso-C15:0 CoA Anteisopentadecanoyl-CoA => CoA + H+ + 1,2-dianteisopentadecanoyl-sn-glycerol 3-phosphate (12-methyl-tetradecanoyl, anteiso-C15) | cytosol | 2.3.1.51 | 0000000.0.peg.319 or 0000000.0.peg.870 | -
anteisopentadecanoyl-phosphatidate cytidylyltransferase | CTP + H+ + 1,2-dianteisopentadecanoyl-sn-glycerol 3-phosphate (12-methyl-tetradecanoyl, anteiso-C15) => CDP-1,2-dianteisopentadecanoylglycerol (12-methyl-tetradecanoyl, anteiso-C15) + Diphosphate | cytosol | 2.7.7.41 | 0000000.0.peg.1784 or 0000000.0.peg.320 | -
anteisopentadecanoyl-CDPdiacylglycerolsn-glycerol-3-phosphate 3-phosphatidyltransferase | CDP-1,2-dianteisopentadecanoylglycerol (12-methyl-tetradecanoyl, anteiso-C15) + Glycerol 3-phosphate => CMP + H+ + Phosphatidylglycerophosphate (12-methyl-tetradecanoyl, anteiso-C15) | cytosol | 2.7.8.5 | 0000000.0.peg.321 or 0000000.0.peg.3355 | -
anteisopentadecanoyl-Phosphatidylglycerophosphate phosphohydrolase | H2O + Phosphatidylglycerophosphate (12-methyl-tetradecanoyl, anteiso-C15) => Phosphatidylglycerol (12-methyl-tetradecanoyl, anteiso-C15) + phosphate | cytosol | 3.1.3.27 | 0000000.0.peg.3354 | -
anteisopentadecanoyl-CDPdiacylglycerol-serine O-phosphatidyltransferase | CDP-1,2-dianteisopentadecanoylglycerol (12-methyl-tetradecanoyl, anteiso-C15) + L-serine => CMP + H+ + Phosphatidylserine (12-methyl-tetradecanoyl, anteiso-C15) | cytosol | 2.7.8.8 | 0000000.0.peg.424 | -
anteisopentadecanoyl-phosphatidylserine decarboxylase | H+ + Phosphatidylserine (12-methyl-tetradecanoyl, anteiso-C15) => CO2 + Phosphatidylethanolamine (12-methyl-tetradecanoyl, anteiso-C15) | cytosol | 4.1.1.65 | 0000000.0.peg.425 | -
anteisoheptadecanoyl-1-acylglycerol-3-phosphate O-acyltransferase | 1-anteisoheptadecanoyl-sn-glycerol 3-phosphate (14-methyl-hexadecanoyl, anteiso-C17) + fa12coa,Anteiso-C17:0 CoA Anteisoheptadecanoyl-CoA => CoA + 1,2-dianteisoheptadecanoyl-sn-glycerol 3-phosphate (14-methyl-hexadecanoyl, anteiso-C17) | cytosol | 2.3.1.51 | 0000000.0.peg.319 or 0000000.0.peg.870 | -
anteisoheptadecanoyl-phosphatidate cytidylyltransferase | CTP + H+ + 1,2-dianteisoheptadecanoyl-sn-glycerol 3-phosphate (14-methyl-hexadecanoyl, anteiso-C17) => CDP-1,2-dianteisoheptadecanoylglycerol (14-methyl-hexadecanoyl, anteiso-C17) + Diphosphate | cytosol | 2.7.7.41 | 0000000.0.peg.1784 or 0000000.0.peg.320 | -
anteisoheptadecanoyl-CDPdiacylglycerolsn-glycerol-3-phosphate 3-phosphatidyltransferase | CDP-1,2-dianteisoheptadecanoylglycerol (14-methyl-hexadecanoyl, anteiso-C17) + Glycerol 3-phosphate => CMP + H+ + Phosphatidylglycerophosphate (14-methyl-hexadecanoyl, anteiso-C17) | cytosol | 2.7.8.5 | 0000000.0.peg.321 or 0000000.0.peg.3355 | -
anteisoheptadecanoyl-Phosphatidylglycerophosphate phosphohydrolase | H2O + Phosphatidylglycerophosphate (14-methyl-hexadecanoyl, anteiso-C17) => Phosphatidylglycerol (14-methyl-hexadecanoyl, anteiso-C17) + phosphate | cytosol | 3.1.3.27 | 0000000.0.peg.3354 | -
anteisoheptadecanoyl-CDPdiacylglycerol-serine O-phosphatidyltransferase | CDP-1,2-dianteisoheptadecanoylglycerol (14-methyl-hexadecanoyl, anteiso-C17) + L-serine => CMP + H+ + Phosphatidylserine (14-methyl-hexadecanoyl, anteiso-C17) | cytosol | 2.7.8.8 | 0000000.0.peg.424 | -
anteisoheptadecanoyl-phosphatidylserine decarboxylase | H+ + Phosphatidylserine (14-methyl-hexadecanoyl, anteiso-C17) => CO2 + Phosphatidylethanolamine (14-methyl-hexadecanoyl, anteiso-C17) | cytosol | 4.1.1.65 | 0000000.0.peg.425 | -
CDP-diacylglycerol synthetase (n-C12:0) | CTP + H+ + 1,2-didodecanoyl-sn-glycerol 3-phosphate => CDP-1,2-didodecanoylglycerol + Diphosphate | cytosol | 2.7.7.41 | 0000000.0.peg.1784 or 0000000.0.peg.320 | -
Phosphatidylglycerol synthase (n-C12:0) | CDP-1,2-didodecanoylglycerol + Glycerol 3-phosphate => CMP + H+ + Phosphatidylglycerophosphate (didodecanoyl, n-C12:0) | cytosol | 2.7.8.5 | 0000000.0.peg.321 or 0000000.0.peg.3355 | -
phosphatidylglycerol phosphate phosphatase (n-C14:0) | H2O + Phosphatidylglycerophosphate (didodecanoyl, n-C12:0) => Phosphatidylglycerol (didodecanoyl, n-C12:0) + phosphate | cytosol | 3.1.3.27 | 0000000.0.peg.3354 | -
Phosphatidylserine syntase (n-C12:0) | CDP-1,2-didodecanoylglycerol + L-serine => CMP + H+ + phosphatidylserine (didodecanoyl, n-C12:0) | cytosol | 2.7.8.8 | 0000000.0.peg.424 | -
Phosphatidylserine decarboxylase (n-C12:0) | H+ + phosphatidylserine (didodecanoyl, n-C12:0) => CO2 + phosphatidylethanolamine (didodecanoyl, n-C12:0) | cytosol | 4.1.1.65 | 0000000.0.peg.425 | -
1-tetradecanoyl-sn-glycerol 3-phosphate O-acyltransferase (n-C14:0) | 1-tetradecanoyl-sn-glycerol 3-phosphate + Myristoyl-ACP (n-C14:0ACP) => acyl carrier protein + 1,2-ditetradecanoyl-sn-glycerol 3-phosphate | cytosol | 2.3.1.51 | 0000000.0.peg.319 or 0000000.0.peg.870 | -
1-tetradec-7-enoyl-sn-glycerol 3-phosphate O-acyltransferase (n-C14:1) | 1-tetradec-7-enoyl-sn-glycerol 3-phosphate + cis-tetradec-7-enoyl-[acyl-carrier protein] (n-C14:1) => acyl carrier protein + 1,2-ditetradec-7-enoyl-sn-glycerol 3-phosphate | cytosol | 2.3.1.51 | 0000000.0.peg.319 or 0000000.0.peg.870 | -
CDP-diacylglycerol synthetase (n-C14:1) | CTP + H+ + 1,2-ditetradec-7-enoyl-sn-glycerol 3-phosphate => CDP-1,2-ditetradec-7-enoylglycerol + Diphosphate | cytosol | 2.7.7.41 | 0000000.0.peg.1784 or 0000000.0.peg.320 | -
Phosphatidylglycerol synthase (n-C14:1) | CDP-1,2-ditetradec-7-enoylglycerol + Glycerol 3-phosphate => CMP + H+ + Phosphatidylglycerophosphate (ditetradec-7-enoyl, n-C14:1) | cytosol | 2.7.8.5 | 0000000.0.peg.321 or 0000000.0.peg.3355 | -
phosphatidylglycerol phosphate phosphatase (n-C14:1) | H2O + Phosphatidylglycerophosphate (ditetradec-7-enoyl, n-C14:1) => Phosphatidylglycerol (ditetradec-7-enoyl, n-C14:1) + phosphate | cytosol | 3.1.3.27 | 0000000.0.peg.3354 | -
Phosphatidylserine syntase (n-C14:1) | CDP-1,2-ditetradec-7-enoylglycerol + L-serine => CMP + H+ + phosphatidylserine (ditetradec-7-enoyl, n-C14:1) | cytosol | 2.7.8.8 | 0000000.0.peg.424 | -
Phosphatidylserine decarboxylase (n-C14:1) | H+ + phosphatidylserine (ditetradec-7-enoyl, n-C14:1) => CO2 + phosphatidylethanolamine (ditetradec-7-enoyl, n-C14:1) | cytosol | 4.1.1.65 | 0000000.0.peg.425 | -
1-hexadecanoyl-sn-glycerol 3-phosphate O-acyltransferase (n-C16:0) | 1-hexadecanoyl-sn-glycerol 3-phosphate + Palmitoyl-ACP (n-C16:0ACP) => acyl carrier protein + 1,2-dihexadecanoyl-sn-glycerol 3-phosphate | cytosol | 2.3.1.51 | 0000000.0.peg.319 or 0000000.0.peg.870 | -
1-hexadec-7-enoyl-sn-glycerol 3-phosphate O-acyltransferase (n-C16:1) | 1-hexadec-9-enoyl-sn-glycerol 3-phosphate + cis-hexadec-9-enoyl-[acyl-carrier protein] (n-C16:1) => acyl carrier protein + 1,2-dihexadec-9-enoyl-sn-glycerol 3-phosphate | cytosol | 2.3.1.51 | 0000000.0.peg.319 or 0000000.0.peg.870 | -
CDP-diacylglycerol synthetase (n-C16:1) | CTP + H+ + 1,2-dihexadec-9-enoyl-sn-glycerol 3-phosphate => CDP-1,2-dihexadec-9-enoylglycerol + Diphosphate | cytosol | 2.7.7.41 | 0000000.0.peg.1784 or 0000000.0.peg.320 | -
Phosphatidylglycerol synthase (n-C16:1) | CDP-1,2-dihexadec-9-enoylglycerol + Glycerol 3-phosphate => CMP + H+ + Phosphatidylglycerophosphate (dihexadec-9-enoyl, n-C16:1) | cytosol | 2.7.8.5 | 0000000.0.peg.321 or 0000000.0.peg.3355 | -
phosphatidylglycerol phosphate phosphatase (n-C16:1) | H2O + Phosphatidylglycerophosphate (dihexadec-9-enoyl, n-C16:1) => Phosphatidylglycerol (dihexadec-9-enoyl, n-C16:1) + phosphate | cytosol | 3.1.3.27 | 0000000.0.peg.3354 | -
Phosphatidylserine syntase (n-C16:1) | CDP-1,2-dihexadec-9-enoylglycerol + L-serine => CMP + H+ + phosphatidylserine (dihexadec-9-enoyl, n-C16:1) | cytosol | 2.7.8.8 | 0000000.0.peg.424 | -
Phosphatidylserine decarboxylase (n-C16:1) | H+ + phosphatidylserine (dihexadec-9-enoyl, n-C16:1) => CO2 + phosphatidylethanolamine (dihexadec-9enoyl, n-C16:1) | cytosol | 4.1.1.65 | 0000000.0.peg.425 | -
1-octadecanoyl-sn-glycerol 3-phosphate O-acyltransferase (n-C18:0) | 1-octadecanoyl-sn-glycerol 3-phosphate + Octadecanoyl-ACP (n-C18:0ACP) => acyl carrier protein + 1,2-dioctadecanoyl-sn-glycerol 3-phosphate | cytosol | 2.3.1.51 | 0000000.0.peg.319 or 0000000.0.peg.870 | -
1-octadec-7-enoyl-sn-glycerol 3-phosphate O-acyltransferase (n-C18:1) | 1-octadec-11-enoyl-sn-glycerol 3-phosphate + cis-octadec-11-enoyl-[acyl-carrier protein] (n-C18:1) => acyl carrier protein + 1,2-dioctadec-11-enoyl-sn-glycerol 3-phosphate | cytosol | 2.3.1.51 | 0000000.0.peg.319 or 0000000.0.peg.870 | -
CDP-diacylglycerol synthetase (n-C18:1) | CTP + H+ + 1,2-dioctadec-11-enoyl-sn-glycerol 3-phosphate => CDP-1,2-dioctadec-11-enoylglycerol + Diphosphate | cytosol | 2.7.7.41 | 0000000.0.peg.1784 or 0000000.0.peg.320 | -
Phosphatidylglycerol synthase (n-C18:1) | CDP-1,2-dioctadec-11-enoylglycerol + Glycerol 3-phosphate => CMP + H+ + Phosphatidylglycerophosphate (dioctadec-11-enoyl, n-C18:1) | cytosol | 2.7.8.5 | 0000000.0.peg.321 or 0000000.0.peg.3355 | -
phosphatidylglycerol phosphate phosphatase (n-C18:1) | H2O + Phosphatidylglycerophosphate (dioctadec-11-enoyl, n-C18:1) => Phosphatidylglycerol (dioctadec-11-enoyl, n-C18:1) + phosphate | cytosol | 3.1.3.27 | 0000000.0.peg.3354 | -
Phosphatidylserine syntase (n-C18:1) | CDP-1,2-dioctadec-11-enoylglycerol + L-serine => CMP + H+ + phosphatidylserine (dioctadec-11-enoyl, n-C18:1) | cytosol | 2.7.8.8 | 0000000.0.peg.424 | -
Phosphatidylserine decarboxylase (n-C18:1) | H+ + phosphatidylserine (dioctadec-11-enoyl, n-C18:1) => CO2 + phosphatidylethanolamine (dioctadec-11-enoyl, n-C18:1) | cytosol | 4.1.1.65 | 0000000.0.peg.425 | -
Glycerophosphodiester phosphodiesterase (Glycerophosphocholine) | sn-Glycero-3-phosphocholine + H2O => Choline + Glycerol 3-phosphate + H+ | cytosol | 3.1.4.46 | 0000000.0.peg.1115 or 0000000.0.peg.4197 or 0000000.0.peg.836 | -
glycerol-3-phosphate dehydrogenase (NAD) | Glycerol 3-phosphate + NAD+ <=> Dihydroxyacetone phosphate + H+ + NADH | cytosol | 1.1.1.94 | 0000000.0.peg.707 | -
Glycerophosphodiester phosphodiesterase (Glycerophosphoethanolamine) | sn-Glycero-3-phosphoethanolamine + H2O => etha + Glycerol 3-phosphate + H+ | cytosol | 3.1.4.46 | 0000000.0.peg.1115 or 0000000.0.peg.4197 or 0000000.0.peg.836 | -
Glycerophosphodiester phosphodiesterase (Glycerophosphoglycerol) | Glycerophosphoglycerol + H2O => Glycerol 3-phosphate + Glycerol + H+ | cytosol | 3.1.4.46 | 0000000.0.peg.1115 or 0000000.0.peg.4197 or 0000000.0.peg.836 | -

Genes: 0000000.0.peg.2544, 0000000.0.peg.319, 0000000.0.peg.870, 0000000.0.peg.1754, 0000000.0.peg.1951, 0000000.0.peg.4922, 0000000.0.peg.1784, 0000000.0.peg.320, 0000000.0.peg.707, 0000000.0.peg.1115, 0000000.0.peg.4197, 0000000.0.peg.836, 0000000.0.peg.3354, 0000000.0.peg.321, 0000000.0.peg.3355, 0000000.0.peg.425, 0000000.0.peg.424